NAD metabolism in Staphylococcus aureus M0892
Subsystem of AGORA2 Staphylococcus aureus M0892, a genome-scale metabolic model of Staphylococcus aureus M0892, version 2.01. It holds 10 reactions and 8 genes.

- ATP + NAD+ → ADP + H+ + NADP+ in the cytosol. NAD Kinase (EC 2.7.1.23), encoded by B468_RS08615.
- dTTP + NAD+ → dTDP + H+ + NADP+ in the cytosol. NAD kinase (dTTP) (EC 2.7.1.23), encoded by B468_RS08615.
- phosphate + N-Ribosylnicotinamide ⇌ H+ + Nicotinamide + alpha-D-Ribose 1-phosphate in the cytosol. Purine-Nucleoside Phosphorylase (EC 2.4.2.-, 2.4.2.1), encoded by B468_RS14585 or B468_RS04490.
- H2O + Nicotinamide → Nicotinate + Ammonium in the cytosol. nicotinamidase (EC 3.5.1.19), encoded by B468_RS13605.
- H+ + Nicotinate + 5-Phospho-alpha-D-ribose 1-diphosphate → Nicotinate D-ribonucleotide + Diphosphate in the cytosol. NAPRTase (EC 2.4.2.11), encoded by B468_RS13580.
- ATP + H+ + Nicotinate D-ribonucleotide → Deamino-NAD+ + Diphosphate in the cytosol. Nicotinate-Nucleotide Adenylyltransferase (EC 2.7.7.1, 2.7.7.18), encoded by 1213732.3.1562_4.peg.
- ATP + Deamino-NAD+ + Ammonium → AMP + H+ + NAD+ + Diphosphate in the cytosol. NAD synthase (nh3) (EC 6.3.1.5, 6.3.5.1), encoded by 1213732.3.1882.peg.
- 5,6-Dimethylbenzimidazole + Nicotinate D-ribonucleotide → N1-(5-Phospho-alpha-D-ribosyl)-5,6-dimethylbenzimidazole + H+ + Nicotinate in the cytosol. Nicotinate-nucleotide dimethylbenzimidazole phosphoribosyltransferase (EC 2.4.2.21), no gene assigned.
- H+ + Nicotinate + alpha-D-Ribose 1-phosphate ⇌ Nicotinate D-ribonucleoside + phosphate in the cytosol. nucleotide phosphatase (EC 2.4.2.1), encoded by B468_RS04490 or B468_RS14585.
- H2O + Nicotinate D-ribonucleotide → Nicotinate D-ribonucleoside + phosphate in the cytosol. Nicotinate D-Ribonucleotide Phosphohydrolase (EC 3.1.3.-, 3.1.3.5), encoded by B468_RS17520.

Genes: B468_RS08615, 1213732.3.1882.peg, B468_RS13580, B468_RS13605, 1213732.3.1562_4.peg, B468_RS04490, B468_RS14585, B468_RS17520